One subsystem of AGORA2 Streptococcus pneumoniae GA13455, a genome-scale metabolic model of Streptococcus pneumoniae GA13455, version 2.01: 14 reactions and 17 genes.

1. N-Acetylneuraminate lyase, EC 4.1.3.3
   N-acetylneuraminate -> N-acetyl-D-mannosamine + Pyruvate  (cytosol)
   Genes: SPAR30_RS10715
   Rhea 23299; KEGG R01811; MetaNetX MNXR95296

2. N-Acetyl-D-Mannosamine Kinase, EC 2.7.1.60
   N-acetyl-D-mannosamine + ATP -> N-acetyl-D-mannosamine 6-phosphate(2-) + ADP + H+  (cytosol)
   Genes: SPAR30_RS10710 or SPAR30_RS13280
   Rhea 25256; KEGG R02705; MetaNetX MNXR95805

3. N-acetylmannosamine 6-phosphate epimerase, EC 5.1.3.9
   N-acetyl-D-mannosamine 6-phosphate(2-) <-> N-acetyl-D-glucosamine 6-phosphate(2-)  (cytosol)
   Genes: SPAR30_RS10755
   MetaNetX MNXR81674

4. N-Acetylglucosamine-6-Phosphate Deacetylase, EC 3.5.1.25
   N-acetyl-D-glucosamine 6-phosphate(2-) + H2O -> Acetate + D-Glucosamine 6-phosphate  (cytosol)
   Genes: SPAR30_RS12770
   Rhea 22939; KEGG R02059; MetaNetX MNXR95528

5. Glucosamine-6-Phosphate Deaminase, EC 3.5.99.6
   D-Glucosamine 6-phosphate + H2O -> D-Fructose 6-phosphate + Ammonium  (cytosol)
   Genes: SPAR30_RS09460
   Rhea 12175; KEGG R00765; MetaNetX MNXR99905

6. Glutamine-Fructose-6-Phosphate Transaminase, EC 2.6.1.16
   D-Fructose 6-phosphate + L-glutamine -> D-Glucosamine 6-phosphate + L-glutamate  (cytosol)
   Genes: 760771.3.275.peg
   MetaNetX MNXR100107

7. UDP-N-acetyl-D-glucosamine 2-epimerase (Hydrolysis), EC 3.2.1.183, 5.1.3.14, 5.1.3.7
   H2O + UDP-N-acetyl-alpha-D-glucosamine(2-) <-> N-acetyl-D-mannosamine + H+ + UDP  (cytosol)
   Genes: SPAR30_RS04955
   KEGG R00414; MetaNetX MNXR105025

8. Hexosaminidase, EC 3.2.1.52
   N,N-diacetylchitobiose + H2O <-> 2 N-acetyl-D-glucosamine  (cytosol)
   Genes: SPAR30_RS03470
   MetaNetX MNXR5635

9. CMP Sialic Acid Synthase, EC 2.7.7.43
   N-acetylneuraminate + CTP -> CMP-N-acetyl-beta-neuraminate(2-) + Diphosphate  (cytosol)
   Genes: SPAR30_RS09625
   MetaNetX MNXR68555

10. UDP-N-Acetylglucosamine Diphosphorylase, EC 2.7.7.23
   N-Acetyl-D-glucosamine 1-phosphate + H+ + UTP -> Diphosphate + UDP-N-acetyl-alpha-D-glucosamine(2-)  (cytosol)
   Genes: 760771.3.963_5_4.peg
   MetaNetX MNXR105033

11. UDP-N-acetylglucosamine 2-epimerase, EC 5.1.3.14
   UDP-N-acetyl-alpha-D-glucosamine(2-) <-> UDP-N-acetyl-D-mannosamine  (cytosol)
   Genes: SPAR30_RS04955
   MetaNetX MNXR55976

12. beta-1,4-N-acetylmannosaminyltransferase, EC 2.4.1.187
   UDP-N-acetyl-D-mannosamine + Undecaprenyl diphospho N-acetyl-glucosamine <-> N-Acetyl-beta-D-mannosaminyl-1,4-N-acetyl-D- glucosaminyldiphosphoundecaprenol + H+ + UDP  (cytosol)
   Genes: SPAR30_RS04930
   MetaNetX MNXR71097

13. UDP-N-Acetylglucosamine 4-Epimerase, EC 5.1.3.7
   UDP-N-acetyl-alpha-D-glucosamine(2-) <-> UDP-N-acetyl-D-galactosamine(2-)  (cytosol)
   Genes: SPAR30_RS11380 or SPAR30_RS10375 or SPAR30_RS11545
   MetaNetX MNXR55978

14. UDP-N-acetylglucosamine 1-carboxyvinyltransferase (EC 2.5.1.7)
   Phosphoenolpyruvate + UDP-N-acetyl-alpha-D-glucosamine(2-) <-> phosphate + UDP-N-acetyl-3-O-(1-carboxyvinyl)-D-glucosamine  (cytosol)
   Genes: SPAR30_RS12255 or SPAR30_RS08200
   MetaNetX MNXR55980

Genes: SPAR30_RS10715, SPAR30_RS12770, SPAR30_RS03470, SPAR30_RS10755, SPAR30_RS10710, SPAR30_RS13280, SPAR30_RS09625, SPAR30_RS09460, 760771.3.275.peg, SPAR30_RS04930, SPAR30_RS04955, SPAR30_RS11380, SPAR30_RS10375, SPAR30_RS11545, SPAR30_RS12255, SPAR30_RS08200, 760771.3.963_5_4.peg

Subsystem: Aminosugar metabolism